One subsystem of SRR9220133.asm1 (Gibbons-Lab/2021_microbiome_course_data), a genome-scale metabolic model of an organism or community that the file does not name: 6 reactions and 3 genes.
The model file names no subsystems; reactions are grouped by the subsystem or pathway that their identifiers have in BiGG, VMH, KEGG or MetaCyc, so a group may be only a fragment of its pathway.

reaction | equation | compartment | EC | gene rule | PMID
Nicotinic acid 6 Hydroxylase | Nicotinate + 0.5 O2 => 6-Hydroxynicotinate | cytosol | - | k141_6_87 and k141_6_89 | -
6 hydroxynicotinic acid monooxygenase | 6-Hydroxynicotinate + 2 H+ + NADH + O2 => CO2 + 2,5-Dihydroxypyridine + H2O + NAD+ | cytosol | 1.14.13.114 | k141_115_87 | -
2 5 dihydroxypyridine dioxygenase | 2,5-Dihydroxypyridine + O2 => H+ + N-Formyl maleamic acid | cytosol | 1.13.11.9 | - | -
N Formyl maleate deformylase | H2O + N-Formyl maleamic acid => Formate + H+ + Maleamate | cytosol | 3.5.1.106 | - | -
Pyrazinamidase | H2O + Maleamate => Maleate + Ammonium | cytosol | 3.5.1.107 | - | -
Maleate cis trans isomerase | Maleate <=> Fumarate | cytosol | 5.2.1.1 | - | -

Genes: k141_115_87, k141_6_87, k141_6_89

Subsystem: Aromatic Compounds Degradation, Nicotinic acid pathway